EMBL GEMs Bosea thiooxidans DSM 9653: Reactions with no subsystem
Organism: Bosea thiooxidans DSM 9653
12 reactions and 13 genes.

- Nicotinamide adenine dinucleotide + 1-Propanol ⇌ H+ + Nicotinamide adenine dinucleotide - reduced + Propanal in the cytosol. Alcohol dehydrogenase (propanol) (EC 1.1.1.202), encoded by WP_055727382.1 or WP_055729806.1.
- Arsenate + Reduced thioredoxin → Arsenite + H2O + Oxidized thioredoxin in the cytosol. Arsenate reductase (thioredoxin) (EC 1.20.4.4), encoded by WP_079591394.1.
- (S)-3-Hydroxydodecanoyl-CoA ⇌ H2O + Trans Dodec 2 enoyl CoA in the cytosol. 3 hydroxyacyl CoA dehydratase  3 hydroxydodecanoyl CoA, encoded by WP_055727730.1 or WP_055728789.1.
- Glutaredoxin (oxidized) + 2 Reduced glutathione → Glutaredoxin (reduced) + Oxidized glutathione in the cytosol. Glutaredoxin reductase (EC 1.8.4.2), encoded by WP_055728495.1 or WP_055731032.1.
- 2 Reduced glutathione + S-Sulfo-L-cysteine ⇌ L-Cysteine + Oxidized glutathione + H+ + Sulfite in the cytosol. SCYSSL, no gene assigned.
- 0.000215957 10-Formyltetrahydrofolate + 0.497466 L-Alanine + 0.000215957 S-Adenosyl-L-methionine + 0.286451 L-Arginine + 0.233442 L-Asparagine + 0.233442 L-Aspartate + 52.4155 ATP + 0.00504062 Calcium + 0.00504062 Chloride + 0.000557809 Coenzyme A + 9.68419e-05 Co2+ + 0.129292 CTP + 0.000686609 Cu2+ + 0.0886878 L-Cysteine + 0.0253397 DATP + 0.0261638 DCTP + 0.0261638 DGTP + 0.0253397 DTTP + 0.000215957 Flavin adenine dinucleotide oxidized + 0.00650293 Fe2+ + 0.00756142 Fe3+ + 0.254849 L-Glutamine + 0.254849 L-Glutamate + 0.59329 Glycine + 0.208303 GTP + 47.0666 H2O + 0.0917461 L-Histidine + 0.281354 L-Isoleucine + 0.189029 Potassium + 0.436303 L-Leucine + 0.332324 L-Lysine + 0.148832 L-Methionine + 0.00840103 Magnesium + 0.000215957 5,10-Methylenetetrahydrofolate + 0.000669178 Mn2+ + 9.68419e-05 Menaquinol 8 + 0.00177318 Nicotinamide adenine dinucleotide + 0.000432883 Nicotinamide adenine dinucleotide phosphate + 0.179414 L-Phenylalanine + 0.214074 L-Proline + 0.000215957 Pyridoxal 5'-phosphate + 0.000215957 Riboflavin + 0.208977 L-Serine + 0.004201 Sulfate + 0.000215957 5,6,7,8-Tetrahydrofolate + 0.000215957 Thiamine diphosphate + 0.245675 L-Threonine + 0.0550478 L-Tryptophan + 0.133541 L-Tyrosine + 0.0968419 Undecaprenyl-diphospho-N-acetylmuramoyl-(N-acetylglucosamine)-L-ala-D-glu-meso-2,6-diaminopimeloyl-D-ala-D-ala + 0.139553 UTP + 0.409798 L-Valine + 0.000330231 Zinc → 52.2462 ADP + 52.2462 H+ + 52.242 Phosphate + 0.749462 Diphosphate in the cytosol. Biomass reaction, no gene assigned.
- Acetoacetyl-CoA + H+ + Nicotinamide adenine dinucleotide - reduced ⇌ Nicotinamide adenine dinucleotide + S 3 Hydroxybutyryl CoA in the cytosol. 3 hydroxyacyl CoA dehydrogenase  acetoacetyl CoA, encoded by WP_055727282.1.
- S 3 Hydroxybutyryl CoA ⇌ Crotonoyl-CoA + H2O in the cytosol. 3 hydroxyacyl CoA dehydratase  3 hydroxybutanoyl CoA, encoded by WP_055727730.1 or WP_055728789.1.
- H+ + Nicotinamide adenine dinucleotide - reduced + O2 → Hydrogen peroxide + Nicotinamide adenine dinucleotide in the cytosol. NADH oxidase (EC 1.6.3.3), encoded by WP_055727856.1 and WP_079591363.1.
- 3-Phospho-D-glyceroyl phosphate + ADP ⇌ 3-Phospho-D-glycerate + ATP in the cytosol. Phosphoglycerate kinase, encoded by WP_055728054.1.
- 3-Phospho-D-glycerate ⇌ D-Glycerate 2-phosphate in the cytosol. Phosphoglycerate mutase (EC 5.4.2.12), encoded by WP_055729551.1.
- L-Glutamate + N-Succinyl-2-L-amino-6-oxoheptanedioate → 2-Oxoglutarate + N-Succinyl-LL-2,6-diaminoheptanedioate in the cytosol. Succinyldiaminopimelate transaminase (EC 2.6.1.17), encoded by WP_055729167.1.

Genes: WP_055727382.1, WP_055729806.1, WP_079591394.1, WP_055727730.1, WP_055728789.1, WP_055728495.1, WP_055731032.1, WP_055727282.1, WP_055727856.1, WP_079591363.1, WP_055728054.1, WP_055729551.1, WP_055729167.1